Path2Models BMID000000140232: Purine metabolism
Organism: Mycoplasma suis (strain Illinois)
31 reactions and 19 genes.
The model assigns no subsystems; reactions are grouped by the KEGG pathway of their KEGG reaction, so a group may be only a fragment of its pathway. Arrows are two-way because the pipeline did not curate directions.

1. ATP:pyruvate 2-O-phosphotransferase (MNXR4545_i), EC 2.7.1.40
   pyruvate + ATP <=> H(+) + ADP + phosphoenolpyruvate  (intracellular)
   Genes: MSU_0701

2. GTP:pyruvate 2-O-phosphotransferase (MNXR59149_i), EC 2.7.1.40
   H(+) + pyruvate + GTP <=> H(+) + GDP(2-) + phosphoenolpyruvate  (intracellular)
   Genes: MSU_0701

3. 2'-Deoxyguanosine 5'-diphosphate:oxidized-thioredoxin 2'-oxidoreductase (MNXR55888_i), EC 1.17.4.1
   thioredoxin + GDP(2-) <=> thioredoxin disulfide + H2O + dGDP  (intracellular)
   Genes: MSU_0309 or MSU_0311

4. ATP:dGMP phosphotransferase (MNXR55214_i), EC 2.7.4.12, 2.7.4.8
   dGDP + ADP <=> ATP + dGMP(2-)  (intracellular)
   Genes: MSU_0372

5. dGTP:pyruvate 2-O-phosphotransferase (MNXR59293_i), EC 2.7.1.40
   pyruvate + dGTP(3-) <=> H(+) + dGDP + phosphoenolpyruvate  (intracellular)
   Genes: MSU_0701

6. ATP:dGDP phosphotransferase (MNXR55762_i), EC 2.7.4.6
   H(+) + ATP + dGDP <=> dGTP(3-) + ADP  (intracellular)
   Genes: MSU_0701

7. Deoxyguanosine 5'-triphosphate:DNA deoxynucleotidyltransferase (DNA-directed) (MNXR14583_i), EC 2.7.7.7
   diphosphate(3-) + DNA <=> dGTP(3-) + DNA  (intracellular)
   Genes: MSU_0002 or MSU_0276 or MSU_0341 or MSU_0342 or MSU_0407 or MSU_0871

8. Deoxyadenosine 5'-triphosphate:DNA deoxynucleotidyltransferase (DNA-directed) (MNXR14582_i), EC 2.7.7.7
   diphosphate(3-) + DNA <=> dATP + DNA  (intracellular)
   Genes: MSU_0002 or MSU_0276 or MSU_0341 or MSU_0342 or MSU_0407 or MSU_0871

9. dATP:pyruvate 2-O-phosphotransferase (MNXR59224_i), EC 2.7.1.40
   pyruvate + dATP <=> H(+) + dADP + phosphoenolpyruvate  (intracellular)
   Genes: MSU_0701

10. 2'-Deoxyadenosine 5'-diphosphate:oxidized-thioredoxin 2'-oxidoreductase (MNXR55886_i), EC 1.17.4.1
   thioredoxin + ADP <=> thioredoxin disulfide + H2O + dADP  (intracellular)
   Genes: MSU_0309 or MSU_0311

11. ATP:dAMP phosphotransferase (MNXR55198_i), EC 2.7.4.11, 2.7.4.3
   dADP + ADP <=> ATP + dAMP  (intracellular)
   Genes: MSU_0439

12. ATP:dADP phosphotransferase (MNXR55765_i), EC 2.7.4.6
   ATP + dADP <=> dATP + ADP  (intracellular)
   Genes: MSU_0701

13. IMP:L-aspartate ligase (GDP-forming) (MNXR54990_i), EC 6.3.4.4
   H(+) + IMP(2-) + L-aspartate(1-) + GTP <=> 2 H(+) + GDP(2-) + N(6)-(1,2-dicarboxylatoethyl)-AMP(4-) + phosphate  (intracellular)
   Genes: MSU_0292

14. ATP:GMP phosphotransferase (MNXR55568_i), EC 2.7.4.8
   H(+) + GMP(3-) + ATP <=> GDP(2-) + ADP  (intracellular)
   Genes: MSU_0372

15. ATP:GDP phosphotransferase (MNXR55757_i), EC 2.7.4.6, 2.7.4.8
   H(+) + GTP + ADP <=> ATP + GDP(2-)  (intracellular)
   Genes: MSU_0701

16. ATP:D-ribose-5-phosphate diphosphotransferase (MNXR55861_i), EC 2.7.6.1
   H(+) + AMP + 5-phosphoribosyl diphosphate <=> ATP + D-ribose 5-phosphate  (intracellular)
   Genes: MSU_0015

17. ATP:AMP phosphotransferase (MNXR479_i), EC 2.7.4.3
   AMP + ATP <=> 2 ADP  (intracellular)
   Genes: MSU_0439

18. Deoxyinosine:orthophosphate ribosyltransferase (MNXR4527_i), EC 2.4.2.1, 2.4.2.4
   hypoxanthine + 2-deoxy-alpha-D-ribose 1-phosphate(2-) <=> phosphate + 2'-deoxyinosine  (intracellular)
   Genes: MSU_0073

19. Adenosine:phosphate alpha-D-ribosyltransferase (MNXR4522_i), EC 2.4.2.1, 2.4.2.28
   adenosine + phosphate <=> adenine + alpha-D-ribose 1-phosphate(2-)  (intracellular)
   Genes: MSU_0073

20. Deoxyadenosine:orthophosphate ribosyltransferase (MNXR4523_i), EC 2.4.2.1, 2.4.2.4
   adenine + 2-deoxy-alpha-D-ribose 1-phosphate(2-) <=> 2'-deoxyadenosine + phosphate  (intracellular)
   Genes: MSU_0073

21. Adenosine ribohydrolase (MNXR56080_i), EC 3.2.2.1, 3.2.2.7, 3.2.2.8
   H2O + adenosine <=> adenine + beta-D-ribose  (intracellular)
   Genes: MSU_0073

22. Xanthosine:orthophosphate ribosyltransferase (MNXR4528_i), EC 2.4.2.-, 2.4.2.1
   9H-xanthine + alpha-D-ribose 1-phosphate(2-) <=> xanthosine + phosphate  (intracellular)
   Genes: MSU_0073

23. inosine:phosphate alpha-D-ribosyltransferase (MNXR4526_i), EC 2.4.2.1, 2.4.2.15, 2.4.2.44
   hypoxanthine + alpha-D-ribose 1-phosphate(2-) <=> inosine + phosphate  (intracellular)
   Genes: MSU_0073

24. guanosine:phosphate alpha-D-ribosyltransferase (MNXR4524_i), EC 2.4.2.1, 2.4.2.15
   guanine + alpha-D-ribose 1-phosphate(2-) <=> guanosine + phosphate  (intracellular)
   Genes: MSU_0073

25. Deoxyguanosine:orthophosphate ribosyltransferase (MNXR4525_i), EC 2.4.2.1, 2.4.2.4
   guanine + 2-deoxy-alpha-D-ribose 1-phosphate(2-) <=> 2'-deoxyguanosine + phosphate  (intracellular)
   Genes: MSU_0073

26. ATP:ADP phosphatransferase (MNXR883_i), EC 2.4.2.12, 2.7.4.6, 3.6.4.10
   ATP + ADP <=> ATP + ADP  (intracellular)
   Genes: MSU_0701

27. ATP:polynucleotide adenylyltransferase (MNXR59150_i), EC 2.7.7.19, 2.7.7.48, 2.7.7.6
   ATP + A 3'-phosphopolynucleotide <=> diphosphate(3-) + A 3'-phosphopolynucleotide  (intracellular)
   Genes: MSU_0387 or MSU_0449 or MSU_0700

28. GTP:RNA guanylyltransferase (DNA-directed) (MNXR59156_i), EC 2.7.7.48, 2.7.7.6
   A 3'-phosphopolynucleotide + GTP <=> diphosphate(3-) + A 3'-phosphopolynucleotide  (intracellular)
   Genes: MSU_0387 or MSU_0449 or MSU_0700

29. Xanthosine-5'-phosphate:ammonia ligase (AMP-forming) (MNXR2788_i), EC 6.3.4.1, 6.3.5.2
   2 H(+) + diphosphate(3-) + GMP(3-) + AMP <=> NH4(+) + 5'-xanthylate(2-) + ATP  (intracellular)
   Genes: MSU_0479

30. IMP:NAD+ oxidoreductase (MNXR3100_i), EC 1.1.1.205
   H(+) + NADH(2-) + 5'-xanthylate(2-) <=> IMP(2-) + H2O + NAD(+)  (intracellular)
   Genes: MSU_0478

31. Xanthosine-5'-phosphate:L-glutamine amido-ligase (AMP-forming) (MNXR32727_i), EC 6.3.4.1, 6.3.5.2
   H2O + 5'-xanthylate(2-) + ATP + L-glutamine zwitterion <=> 2 H(+) + diphosphate(3-) + GMP(3-) + AMP + L-glutamate  (intracellular)
   Genes: MSU_0479